MetaCyc:D-galactose detoxification in an organism or community that the file does not name
Subsystem of Model Exported from COBRA Toolbox (emilpaulitz/PCM), a genome-scale metabolic model of an organism or community that the file does not name. It holds 3 reactions and 6 genes.

1. UDPG epimerase (UGE_h), EC 5.1.3.2
   UDP-Glucose <=> UDP-alpha-D-galactose  (chloroplast)
   KEGG R00291

2. UTP:alpha-D-galactose-1-phosphate uridylyltransferase (R00502), EC 2.7.7.10, 2.7.7.64
   Uridine triphosphate + alpha-D-Galactose 1-phosphate <=> Diphosphate, Pyrophosphate + UDP-alpha-D-galactose + H+, proton  (chloroplast)
   Genes: Potri.002G077400 or Potri.005G183200 or Potri.019G034400 or Potri.006G233200
   Note: Evidence and GPR from Uniprot or BRENDA

3. ATP:alpha-D-galactose 1-phosphotransferase (R01092), EC 2.7.1.6
   Adenosine 5-triphosphate + H+, proton + alpha-D-Galactose <=> Adenosine 5-diphosphate + alpha-D-Galactose 1-phosphate  (chloroplast)
   Genes: Potri.008G102800 or Potri.010G148100
   Note: Evidence and GPR from Uniprot or BRENDA

Genes: Potri.008G102800, Potri.010G148100, Potri.002G077400, Potri.005G183200, Potri.019G034400, Potri.006G233200